Gut microbiome atlas model msp_0469c: Glycerolipid metabolism
Organism: Bifidobacterium scardovii (metagenomic species pangenome msp_0469c)
8 reactions.
The model file names no subsystems; reactions are grouped by the subsystem or pathway that their identifiers have in BiGG, VMH, KEGG or MetaCyc, so a group may be only a fragment of its pathway.

1. Glycerol:NAD+ oxidoreductase, EC 1.1.1.6
   NADH + H+ + Glycerone -> NAD + Glycerol  (cytosol)

2. Glycerol:NAD+ oxidoreductase, EC 1.1.1.1, 1.1.1.2, 1.1.1.21, 1.1.1.72
   NADH + H+ + D-Glyceraldehyde -> NAD + Glycerol  (cytosol)

3. Glycerol:NADP+ oxidoreductase, EC 1.1.1.1, 1.1.1.2, 1.1.1.21, 1.1.1.72
   NADPH + H+ + D-Glyceraldehyde -> NADP + Glycerol  (cytosol)

4. D-Glyceraldehyde:NAD+ oxidoreductase, EC 1.2.1.3
   H2O + NAD + D-Glyceraldehyde -> NADH + 2 H+ + Glycerate  (cytosol)

5. ATP:1,2-diacylglycerol 3-phosphotransferase, EC 2.7.1.107
   ATP + 1,2-Diacyl-sn-glycerol -> ADP + 1,2-diacyl-sn-glycerol 3-phosphate  (cytosol)

6. 1-acylglycerol-3-phosphate O-acyltransferase, EC 2.3.1.51
   1-Acyl-sn-glycerol 3-phosphate + Acyl-CoA -> CoA + 1,2-diacyl-sn-glycerol 3-phosphate  (cytosol)

7. UDPglucose:1,2-diacylglycerol 3-D-glucosyltransferase, EC 2.4.1.157
   UDP-glucose + 1,2-Diacyl-sn-glycerol <-> UDP + Glcbeta1->3acyl2Gro  (cytosol)

8. Digalactosyl-diacylglycerol galactohydrolase, EC 3.2.1.22
   H2O + DGDG -> Galactose + MGDG  (cytosol)